Others MitochondrialElectronFlow in an organism or community that the file does not name
Subsystem of iPfal17 (maureencarey/paradigm), a genome-scale metabolic model of an organism or community that the file does not name. It holds 8 reactions and 19 genes.

1. glycerol-3-phosphate dehydrogenase (NAD+) (G3PD1ir[ap]), EC 1.1.1.8
   Dihydroxyacetone_phosphate + H + Nicotinamide adenine dinucleotide reduced -> Glycerol 3 phosphate + Nicotinamide adenine dinucleotide  (apicoplast)
   Genes: PF11_0157

2. NADH dehydrogenase (ubiquinone-8 ) (NADH5), EC 1.6.5.3
   H + Nicotinamide adenine dinucleotide reduced + Ubiquinone_8 -> Nicotinamide adenine dinucleotide + Ubiquinol_8  (mitochondria)
   Genes: PFI0735c

3. SUCD2_u6m_mt, EC 1.3.5.1
   Ubiquinone_8 + Succinate -> Fumarate + Ubiquinol_8  (mitochondria)
   Genes: (PF10_0334) or (PFL0630w)

4. DHORD2_mt, EC 1.3.5.2
   S_Dihydroorotate + Ubiquinone_8 -> Orotate + Ubiquinol_8  (mitochondria)
   Genes: PFF0160c

5. CYOOm_mt, EC 1.9.3.1
   4 Ferrocytochrome_c [mitochondria] + 6 H [mitochondria] + O2 [mitochondria] -> 4 Ferricytochrome_c [mitochondria] + 2 H2O [mitochondria] + 6 H [cytoplasm]
   Genes: (mal_mito_2) and (mal_mito_1) and (PF14_0288) and (PFI1365w) and (PFI1375w) and (PF14_0331) and (PF14_0721)

6. CYOR_u6m_mt, EC 1.10.2.2
   2 Ferricytochrome_c + Ubiquinol_8 -> 2 Ferrocytochrome_c + 2 H + Ubiquinone_8  (mitochondria)
   Genes: (PF14_0248) and (PF14_0373) and (PF10_0120) and (PF3D7_0211300) and (mal_mito_3)

7. G3PD_mt, EC 1.1.5.3, 1.1.5.4
   Glycerol 3 phosphate [cytoplasm] + Ubiquinone_8 [mitochondria] -> Dihydroxyacetone_phosphate [cytoplasm] + Ubiquinol_8 [mitochondria]
   Genes: PFC0275w

8. Glycerol 3 phosphate dehydrogenase  NAD (G3PD1ir), EC 1.1.1.8
   Dihydroxyacetone_phosphate + H + Nicotinamide adenine dinucleotide reduced -> Glycerol 3 phosphate + Nicotinamide adenine dinucleotide  (cytoplasm)
   Genes: (PFL0780w) or (PF11_0157)